One subsystem of Arnold2014_fum2_Cold_Loopless_tpt2 (HAHerrmann/FluxSamplingCol0Fum2), a genome-scale metabolic model of Arabidopsis thaliana: 5 reactions and 15 genes.

1. G6P dehydrogenase, EC 1.1.1.49
   NADP+ + Glucose 6-phosphate => H+, proton + NADPH + Glucono-delta-lactone-6-phosphate  (chloroplast)
   Genes: G6PD2 [AT5G13110] or G6PD3 [AT1G24280] or G6PD5 [AT3G27300] or G6PD1 [AT5G35790] or G6PD4 [AT1G09420] Closed in the default model.

2. 6-Phosphogluconolactonase, EC 3.1.1.31
   Glucono-delta-lactone-6-phosphate + H2O, water => 6-Phospho-D-gluconate + H+, proton  (chloroplast)
   Genes: PGL1 [AT1G13700] or PGL2 [AT3G49360] or PGL5 [AT5G24420] or PGL4 [AT5G24410] or EMB2024 [AT5G24400] Closed in the default model.

3. 6PG dehydrogenase, EC 1.1.1.44
   6-Phospho-D-gluconate + NAD+ => CO2, carbon dioxide + Ribulose 5-phosphate + NADH  (chloroplast)
   Genes: AT3G02360 or AT1G64190 or AT5G41670 Closed in the default model.

4. 6PG dehydrogenase, EC 1.1.1.44
   6-Phospho-D-gluconate + NADP+ => NADPH + Ribulose 5-phosphate + CO2, carbon dioxide  (chloroplast)
   Genes: AT3G02360 or AT1G64190 or AT5G41670 Closed in the default model.

5. Transaldolase, EC 2.2.1.2
   Glyceraldehyde 3-phosphate + Sedoheptulose 7-phosphate => Fructose 6-phosphate + Erythrose 4-phosphate  (chloroplast)
   Genes: TRA2 [AT5G13420] or AT1G12230 Closed in the default model.

Genes: G6PD2, G6PD3, G6PD5, G6PD1, G6PD4, PGL1, PGL2, PGL5, PGL4, EMB2024, AT3G02360, AT1G64190, AT5G41670, TRA2, AT1G12230

Subsystem: pentose phosphate pathway